One subsystem of bg11-EX_photon_e478.046-treatment_4h_36Context_Model (extrevaro/e-merlin), a genome-scale metabolic model of an organism or community that the file does not name: 16 reactions and 13 genes.
The model file names no subsystems; reactions are grouped by the subsystem or pathway that their identifiers have in BiGG, VMH, KEGG or MetaCyc, so a group may be only a fragment of its pathway.

1. Acetolactate synthase, EC 2.2.1.6
   H+ + 2 Pyruvate -> CO2 + (S)-2-Acetolactate  (cytosol)
   Genes: SGL_RS09105 and SGL_RS09150 and SGL_RS13860

2. Ketol-acid reductoisomerase (2,3-dihydroxy-3-methylbutanoate), EC 1.1.1.383, 1.1.1.86
   H+ + NADPH + (S)-2-Acetolactate -> NADP+ + (R)-2,3-Dihydroxy-3-methylbutanoate  (cytosol)
   Genes: SGL_RS17215

3. Dihydroxy-acid dehydratase (2,3-dihydroxy-3-methylbutanoate), EC 4.2.1.9
   (R)-2,3-Dihydroxy-3-methylbutanoate -> H2O + 3-Methyl-2-oxobutanoate  (cytosol)
   Genes: SGL_RS18015

4. 2-isopropylmalate synthase, EC 2.3.3.13
   H2O + Acetyl-CoA + 3-Methyl-2-oxobutanoate -> H+ + CoA + 3-Carboxy-3-hydroxy-4-methylpentanoate  (cytosol)
   Genes: SGL_RS11140 or SGL_RS12850

5. 2-isopropylmalate hydratase, EC 4.2.1.33
   H2O + 2-Isopropylmaleate <-> 3-Carboxy-3-hydroxy-4-methylpentanoate  (cytosol)
   Genes: SGL_RS10800 and SGL_RS17620

6. Valine transaminase, EC 2.6.1.42, 2.6.1.6
   2-Oxoglutarate + L-Valine <-> L-Glutamate + 3-Methyl-2-oxobutanoate  (cytosol)
   Genes: SGL_RS16510

7. Isoleucine transaminase, EC 2.6.1.42
   2-Oxoglutarate + L-Isoleucine <-> L-Glutamate + (S)-3-Methyl-2-oxopentanoate  (cytosol)
   Genes: SGL_RS16510

8. Leucine transaminase, EC 2.6.1.42, 2.6.1.6, 2.6.1.67
   2-Oxoglutarate + L-Leucine <-> L-Glutamate + 4-Methyl-2-oxopentanoate  (cytosol)
   Genes: SGL_RS16510

9. 3-hydroxyisobutyrate dehydrogenase, EC 1.1.1.35
   NAD+ + 3-Hydroxy-2-methylpropanoate -> H+ + NADH + (S)-Methylmalonate semialdehyde  (cytosol)
   Genes: SGL_RS13640

10. 3-isopropylmalate dehydrogenase, EC 1.1.1.85
   NAD+ + 3-Carboxy-2-hydroxy-4-methylpentanoate -> H+ + NADH + 3-Carboxy-4-methyl-2-oxopentanoate  (cytosol)
   Genes: SGL_RS09375

11. 2-Oxo-4-methyl-3-carboxypentanoate decarboxylation, EC 1.1.1.85
   H+ + 3-Carboxy-4-methyl-2-oxopentanoate -> CO2 + 4-Methyl-2-oxopentanoate  (cytosol)

12. 3-isopropylmalate dehydratase, EC 4.2.1.33
   3-Carboxy-2-hydroxy-4-methylpentanoate <-> H2O + 2-Isopropylmaleate  (cytosol)
   Genes: SGL_RS10800 and SGL_RS17620

13. L-threonine deaminase, EC 4.3.1.19
   L-Threonine -> Ammonium + 2-Oxobutanoate  (cytosol)
   Genes: SGL_RS06140

14. 2-aceto-2-hydroxybutanoate synthase, EC 2.2.1.6
   H+ + Pyruvate + 2-Oxobutanoate -> CO2 + (S)-2-Aceto-2-hydroxybutanoate  (cytosol)
   Genes: SGL_RS09105 and SGL_RS09150 and SGL_RS13860

15. Ketol-acid reductoisomerase (2-Acetolactate), EC 1.1.1.86
   H+ + NADPH + (S)-2-Aceto-2-hydroxybutanoate -> NADP+ + (R)-2,3-Dihydroxy-3-methylpentanoate  (cytosol)
   Genes: SGL_RS17215

16. Dihydroxy-acid dehydratase (2,3-dihydroxy-3-methylpentanoate), EC 4.2.1.9
   (R)-2,3-Dihydroxy-3-methylpentanoate -> H2O + (S)-3-Methyl-2-oxopentanoate  (cytosol)
   Genes: SGL_RS18015

Genes: SGL_RS09105, SGL_RS09150, SGL_RS13860, SGL_RS13640, SGL_RS16510, SGL_RS18015, SGL_RS09375, SGL_RS10800, SGL_RS17620, SGL_RS11140, SGL_RS12850, SGL_RS17215, SGL_RS06140

Subsystem: Valine, leucine, and isoleucine metabolism